# Cardiolipin Biosynthesis CL(16:0/20:3(11Z,14Z,17Z)/18:4(6Z,9Z,12Z,15Z)/18:1(9Z)) (SMP0207271)

Organism: Homo sapiens
Category: Metabolic

## Reactions among these elements
1. Dihydroxyacetone phosphate + NADH => Glycerol 3-phosphate + NAD; catalyst: Glycerol-3-phosphate dehydrogenase [NAD(+)], cytoplasmic (GPD1)

## Proteins
Glycerol-3-phosphate dehydrogenase [NAD(+)], cytoplasmic (GPD1, P21695); 1-Acyl-sn-glycerol-3-phosphate acyltransferase epsilon (AGPAT5, Q9NUQ2); Phosphatidate cytidylyltransferase 2 (CDS2, O95674); CDP-diacylglycerol--glycerol-3-phosphate 3-phosphatidyltransferase, mitochondrial (PGS1, Q32NB8); Phosphatidylglycerophosphatase and protein-tyrosine phosphatase 1 (PTPMT1, Q8WUK0); Cardiolipin synthase (CRLS1, Q9UJA2); Glycerol-3-phosphate acyltransferase

## Genes in the diagram
GPAM

## Metabolites
Coenzyme A; Cytidine monophosphate; Cytidine triphosphate; Dihydroxyacetone phosphate; Eicosatrienoyl-CoA; Glycerol 3-phosphate; Hydrogen Ion; LysoPA(16:0/0:0); NAD; NADH; PG(16:0/16:0); Phosphate; Pyrophosphate; Water

## Description
Cardiolipin (CL) is an important component of the inner mitochondrial membrane where it constitutes about 20% of the total lipid composition. It is essential for the optimal function of numerous enzymes that are involved in mitochondrial energy metabolism (Wikipedia). Cardiolipin biosynthesis occurs mainly in the mitochondria, but there also exists an alternative synthesis route for CDP-diacylglycerol that takes place in the endoplasmic reticulum. This second route may supplement this pathway. All membrane-localized enzymes are coloured dark green in the image. First, dihydroxyacetone phosphate (or glycerone phosphate) from glycolysis is used by the cytosolic enzyme glycerol-3-phosphate dehydrogenase [NAD(+)] to synthesize sn-glycerol 3-phosphate. Second, the mitochondrial outer membrane enzyme glycerol-3-phosphate acyltransferase esterifies an acyl-group to the sn-1 position of sn-glycerol 3-phosphate to form 1-acyl-sn-glycerol 3-phosphate (lysophosphatidic acid or LPA). Third, the enzyme 1-acyl-sn-glycerol-3-phosphate acyltransferase converts LPA into phosphatidic acid (PA or 1,2-diacyl-sn-glycerol 3-phosphate) by esterifying an acyl-group to the sn-2 position of the glycerol backbone. PA is then transferred to the inner mitochondrial membrane to continue cardiolipin synthesis. Fourth, magnesium-dependent phosphatidate cytidylyltransferase catalyzes the conversion of PA into CDP-diacylglycerol. Fifth, CDP-diacylglycerol--glycerol-3-phosphate 3-phosphatidyltransferase synthesizes phosphatidylglycerophosphate (PGP). Sixth, phosphatidylglycerophosphatase and protein-tyrosine phosphatase dephosphorylates PGP to form phosphatidylglycerol (PG). Last, cardiolipin synthase catalyzes the synthesis of cardiolipin by transferring a phosphatidyl group from a second CDP-diacylglycerol to PG. It requires a divalent metal cation cofactor.

## References
PMID 16678169, PMID 21173190, PMID 22409430, PMID 18238778, PMID 16460752, PMID 24549054, PMID 7772607, PMID 14702039, PMID 17974005